L-aspartate biosynthesis in an organism or community that the file does not name
Subsystem of GCA_001729785.1 (dienerlab/2026_strain_course), a genome-scale metabolic model of an organism or community that the file does not name. It holds 7 reactions and 3 genes.

reaction | equation | compartment | EC | gene rule | PMID
rxn00260_c0: L-Aspartate:2-oxoglutarate aminotransferase | 2-Oxoglutarate + L-Aspartate ⇌ L-Glutamate + Oxaloacetate | cytosol | 2.6.1.1, 2.6.1.57, 2.6.1.27 | CP017183_1_1460 or CP017183_1_300 or CP017183_1_4165 | -
rxn00493_c0: L-Phenylalanine:2-oxoglutarate aminotransferase | 2-Oxoglutarate + L-Phenylalanine ⇌ L-Glutamate + Phenylpyruvate | cytosol | 2.6.1.1, 2.6.1.57, 2.6.1.27 | CP017183_1_1460 or CP017183_1_300 or CP017183_1_4165 | -
rxn00527_c0: L-Tyrosine:2-oxoglutarate aminotransferase | 2-Oxoglutarate + L-Tyrosine ⇌ L-Glutamate + p-hydroxyphenylpyruvate | cytosol | 2.6.1.1, 2.6.1.57, 2.6.1.27 | CP017183_1_1460 or CP017183_1_300 or CP017183_1_4165 | -
rxn00647_c0: L-Cysteine:2-oxoglutarate aminotransferase | 2-Oxoglutarate + L-Cysteine ⇌ L-Glutamate + Mercaptopyruvate | cytosol | 2.6.1.1, 2.6.1.57, 2.6.1.27 | CP017183_1_1460 or CP017183_1_300 or CP017183_1_4165 | -
rxn01757_c0: L-Cysteate:2-oxoglutarate aminotransferase | 2-Oxoglutarate + L-Cysteate ⇌ L-Glutamate + 3-Sulfopyruvate | cytosol | 2.6.1.1, 2.6.1.57, 2.6.1.27 | CP017183_1_1460 or CP017183_1_300 or CP017183_1_4165 | -
rxn01906_c0: 3-Sulfino-L-alanine:2-oxoglutarate aminotransferase | 2-Oxoglutarate + 3-Sulfinoalanine ⇌ L-Glutamate + 3-Sulfinopyruvate | cytosol | 2.6.1.1, 2.6.1.57, 2.6.1.27 | CP017183_1_1460 or CP017183_1_300 or CP017183_1_4165 | -
rxn15507_c0: L-erythro-4-Hydroxyglutamate:2-oxoglutarate aminotransferase | 2-Oxoglutarate + (2S,4R)-2-amino-4-hydroxypentanedioate ⇌ L-Glutamate + (2R)-2-hydroxy-4-oxopentanedioate | cytosol | 2.6.1.1, 2.6.1.57, 2.6.1.27 | CP017183_1_1460 or CP017183_1_300 or CP017183_1_4165 | -